Pathway: alpha-Linolenic acid metabolism - Bacillus anthracis Vollum
KEGG pathway banv00592
Organism: Bacillus anthracis Vollum (Prokaryotes > Bacteria > Bacilli > Bacillus)
The steps and any description are KEGG's general ones. This genome's genes are matched to them by orthology.
Class: Metabolism > Lipid metabolism

[Reactions]
  3-Oxo-OPC8-CoA => OPC6-CoA. OPC6-CoA + Acetyl-CoA <=> CoA + 3-Oxo-OPC8-CoA (R07891, EC 2.3.1.16). Catalysed by acetyl-CoA acyltransferase: DJ46_3920.
  3-Oxo-OPC6-CoA => OPC4-CoA. OPC4-CoA + Acetyl-CoA <=> CoA + 3-Oxo-OPC6-CoA (R07895, EC 2.3.1.16). Catalysed by acetyl-CoA acyltransferase: DJ46_3920.
  3-Oxo-OPC4-CoA => (+)-7-Isojasmonic acid CoA. (+)-7-Isojasmonic acid CoA + Acetyl-CoA <=> CoA + 3-Oxo-OPC4-CoA (R07899, EC 2.3.1.16). Catalysed by acetyl-CoA acyltransferase: DJ46_3920.
